Nicotinate and nicotinamide metabolism in Segatella copri DSM 18205
Subsystem of . (ModelSEED/MicrobiomeNotebooks), a genome-scale metabolic model of Segatella copri DSM 18205. It holds 15 reactions and 15 genes.
The model file names no subsystems; reactions are grouped by the subsystem or pathway that their identifiers have in BiGG, VMH, KEGG or MetaCyc, so a group may be only a fragment of its pathway.

1. NAD+ phosphohydrolase, EC 3.6.1.22, 3.6.1.9
   H2O + NAD → AMP + 2 H+ + Nicotinamide ribonucleotide  (cytosol)
   Genes: IHFGKI_12945 or IHFGKI_04560

2. Nicotinamide ribonucleotide phosphohydrolase, EC 3.1.3.5
   H2O + Nicotinamide ribonucleotide → Phosphate + N-Ribosylnicotinamide  (cytosol)
   Genes: IHFGKI_04555 or IHFGKI_14390 or IHFGKI_14395 or IHFGKI_08355

3. N-Ribosylnicotinamide:orthophosphate ribosyltransferase, EC 2.4.2.1
   Phosphate + N-Ribosylnicotinamide ⇌ H+ + Nicotinamide + Ribose 1-phosphate  (cytosol)
   Genes: IHFGKI_01705 or IHFGKI_04645

4. Nicotinate D-ribonucleoside:orthophosphate ribosyltransferase, EC 2.4.2.1
   Phosphate + Nicotinate D-ribonucleoside ⇌ H+ + Niacin + Ribose 1-phosphate  (cytosol)
   Genes: IHFGKI_01705 or IHFGKI_04645

5. Nicotinate D-ribonucleotide:diphosphate phosphoribosyltransferase, EC 2.4.2.11
   PRPP + Niacin → PPi + Nicotinate ribonucleotide  (cytosol)

6. Nicotinate D-ribonucleotide phosphohydrolase, EC 3.1.3.5
   H2O + Nicotinate ribonucleotide → Phosphate + Nicotinate D-ribonucleoside  (cytosol)
   Genes: IHFGKI_04555 or IHFGKI_14390 or IHFGKI_14395 or IHFGKI_08355

7. Nicotinamide-D-ribonucleotide amidohydrolase, EC 3.5.1.42
   H2O + Nicotinamide ribonucleotide ⇌ NH3 + Nicotinate ribonucleotide  (cytosol)
   Genes: IHFGKI_05260

8. ATP:nicotinamide-nucleotide adenylyltransferase, EC 2.7.7.1, 2.7.7.18
   ATP + Nicotinate ribonucleotide ⇌ PPi + Deamido-NAD  (cytosol)
   Genes: IHFGKI_11070

9. Deamido-NAD+:L-glutamine amido-ligase (AMP-forming), EC 6.3.5.1
   H2O + ATP + L-Glutamine + Deamido-NAD → NAD + PPi + AMP + L-Glutamate + 2 H+  (cytosol)
   Genes: IHFGKI_03340

10. deamido-NAD+:ammonia ligase (AMP-forming), EC 6.3.1.5, 6.3.5.1
   ATP + NH3 + Deamido-NAD → NAD + PPi + AMP + 2 H+  (cytosol)
   Genes: IHFGKI_03340

11. ATP:nicotinamide-nucleotide adenylyltransferase, EC 2.7.7.1, 2.7.7.18
   ATP + Nicotinamide ribonucleotide → NAD + PPi  (cytosol)
   Genes: IHFGKI_11070

12. ATP:NAD+ 2'-phosphotransferase, EC 2.7.1.23
   ATP + NAD ⇌ NADP + ADP + H+  (cytosol)
   Genes: IHFGKI_10995

13. L-aspartate:oxygen oxidoreductase, EC 1.4.3.16
   O2 + L-Aspartate → H2O2 + H+ + Iminoaspartate  (cytosol)
   Genes: IHFGKI_09905

14. glycerone phosphate:iminosuccinate alkyltransferase (cyclizing), EC 2.5.1.72
   Glycerone-phosphate + Iminoaspartate → 2 H2O + Phosphate + Quinolinate  (cytosol)
   Genes: IHFGKI_12125

15. Nicotinate-nucleotide:pyrophosphate phosphoribosyltransferase (carboxylating), EC 2.4.2.19
   H+ + PRPP + Quinolinate → CO2 + PPi + Nicotinate ribonucleotide  (cytosol)
   Genes: IHFGKI_03370

Genes: IHFGKI_12125, IHFGKI_04555, IHFGKI_14390, IHFGKI_14395, IHFGKI_08355, IHFGKI_03340, IHFGKI_05260, IHFGKI_03370, IHFGKI_11070, IHFGKI_01705, IHFGKI_04645, IHFGKI_12945, IHFGKI_04560, IHFGKI_10995, IHFGKI_09905